Glycerophospholipid metabolism in Bacillus cereus BAG6O 1 (part 1 of 2)
Subsystem of AGORA2 Bacillus cereus BAG6O 1, a genome-scale metabolic model of Bacillus cereus BAG6O 1, version 2.01. It holds 203 reactions and 85 genes.

1. 14-methyl-hexa-decanoyl-ACP[acyl-carrier-protein] transferase (AIHPDCOATA), EC 2.3.1.180
   14-methyl-hexa-decanoyl-ACP + Coenzyme A ⇌ acyl carrier protein + fa12coa,Anteiso-C17:0 CoA Anteisoheptadecanoyl-CoA  (cytosol)
   Genes: IEK_RS08475 or WP_000515916.1

2. 2-methylbutanoyl-CoA[acyl-carrier-protein] transferase (2MBCOATA), EC 2.3.1.180
   2-methylbutanoyl-CoA(4-) + acyl carrier protein ⇌ 2-methylbutanoyl-ACP,2-methylbutyryl-ACP + Coenzyme A  (cytosol)
   Genes: IEK_RS08475 or WP_000515916.1

3. 12-methyl-tetra-decanoyl-ACP[acyl-carrier-protein] transferase (AIPDCOATA), EC 2.3.1.180
   12-methyl-tetra-decanoyl-ACP + Coenzyme A ⇌ acyl carrier protein + fa4coa,Anteiso-C15:0 CoA Anteisopentadecanoyl-CoA  (cytosol)
   Genes: WP_000515916.1 or IEK_RS08475

4. 2-methylpropionyl-CoA[acyl-carrier-protein] transferase (IBCOATA), EC 2.3.1.180
   acyl carrier protein + isobutyryl-CoA(4-) ⇌ 2-methylpropionyl-ACP,isobutyryl-ACP + Coenzyme A  (cytosol)
   Genes: WP_000515916.1 or IEK_RS08475

5. 14-methyl-pentadecanoyl-ACP[acyl-carrier-protein] transferase (IHDCOATA), EC 2.3.1.180
   14-methyl-pentadecanoyl-ACP + Coenzyme A ⇌ acyl carrier protein + fa6coa,Iso-C16:0 CoA Isohexadecanoyl-CoA  (cytosol)
   Genes: WP_000515916.1 or IEK_RS08475

6. 15-methyl-hexa-decanoyl-ACP[acyl-carrier-protein] transferase (IHPDCOATA), EC 2.3.1.180
   15-methyl-hexa-decanoyl-ACP + Coenzyme A ⇌ acyl carrier protein + fa11coa, Iso-C17:0 CoA Isoheptadecanoyl-CoA  (cytosol)
   Genes: WP_000515916.1 or IEK_RS08475

7. 13-methyl-tetra-decanoyl-ACP[acyl-carrier-protein] transferase (IPDCOATA), EC 2.3.1.180
   13-methyl-tetra-decanoyl-ACP + Coenzyme A ⇌ acyl carrier protein + fa3coa,Iso-C15:0 CoA Isopentadecanoyl-CoA  (cytosol)
   Genes: WP_000515916.1 or IEK_RS08475

8. 12-methyl-tridecanoyl-ACP[acyl-carrier-protein] transferase (ITDCOATA), EC 2.3.1.180
   12-methyl-tridecanoyl-ACP + Coenzyme A ⇌ acyl carrier protein + fa1coa,Iso-C14:0 CoA Isotetradecanoyl-CoA  (cytosol)
   Genes: IEK_RS08475 or WP_000515916.1

9. 3-methylbutanoyl-CoA[acyl-carrier-protein] transferase (IVCOATA), EC 2.3.1.180
   acyl carrier protein + Isovaleryl-CoA ⇌ 3-methylbutanoyl-ACP,isovaleryl-ACP + Coenzyme A  (cytosol)
   Genes: WP_000515916.1 or IEK_RS08475

10. hexadecanoyl-ACP[acyl-carrier-protein] transferase (PMTCOATA), EC 2.3.1.180
   Coenzyme A + Palmitoyl-ACP (n-C16:0ACP) ⇌ acyl carrier protein + Palmitoyl-CoA (n-C16:0CoA)  (cytosol)
   Genes: IEK_RS08475 or WP_000515916.1

11. stearyl-ACP[acyl-carrier-protein] transferase (STCOATA), EC 2.3.1.180
   Coenzyme A + Octadecanoyl-ACP (n-C18:0ACP) ⇌ acyl carrier protein + Stearoyl-CoA (n-C18:0CoA)  (cytosol)
   Genes: WP_000515916.1 or IEK_RS08475

12. tetradecanoyl-ACP[acyl-carrier-protein] transferase (TDCOATA), EC 2.3.1.180
   Coenzyme A + Myristoyl-ACP (n-C14:0ACP) ⇌ acyl carrier protein + Tetradecanoyl-CoA (n-C14:0CoA)  (cytosol)
   Genes: WP_000515916.1 or IEK_RS08475

13. myristoyl-1-acylglycerol-3-phosphate O-acyltransferase (ACOAAGPAT140), EC 2.3.1.51
   1-tetradecanoyl-sn-glycerol 3-phosphate + Tetradecanoyl-CoA (n-C14:0CoA) → Coenzyme A + 1,2-ditetradecanoyl-sn-glycerol 3-phosphate  (cytosol)
   Genes: WP_000616571.1 or IEK_RS16360 or IEK_RS25595 or WP_000277795.1

14. CDP-diacylglycerol synthetase (n-C14:0) (DASYN140), EC 2.7.7.41
   CTP + proton + 1,2-ditetradecanoyl-sn-glycerol 3-phosphate → CDP-1,2-ditetradecanoylglycerol + Diphosphate  (cytosol)
   Genes: IEK_RS08625 or WP_000813595.1

15. Phosphatidylglycerol synthase (n-C14:0) (PGSA140), EC 2.7.8.5
   CDP-1,2-ditetradecanoylglycerol + Glycerol 3-phosphate → CMP + proton + Phosphatidylglycerophosphate (ditetradecanoyl, n-C14:0)  (cytosol)
   Genes: IEK_RS08820 or WP_001052980.1

16. phosphatidylglycerol phosphate phosphatase (n-C14:0) (PGPP140), EC 3.1.3.27
   Water + Phosphatidylglycerophosphate (ditetradecanoyl, n-C14:0) → Phosphatidylglycerol (ditetradecanoyl, n-C14:0) + hydrogenphosphate  (cytosol)
   Genes: WP_000665097.1 or (IEK_RS16035 or IEK_RS03895 or IEK_RS20585)

17. myristoyl-cardiolipin synthase (CLPNS140), EC 2.7.8.-
   2 Phosphatidylglycerol (ditetradecanoyl, n-C14:0) ⇌ cardiolipin (tetratetradecanoyl, n-C14:0) + Glycerol  (cytosol)
   Genes: IEK_RS23645 or IEK_RS17100 or IEK_RS01110 or WP_000591925.1 or IEK_RS21070 or IEK_RS18365

18. palmitoyl-cardiolipin synthase (CLPNS160), EC 2.7.8.-
   2 Phosphatidylglycerol (dihexadecanoyl, n-C16:0) ⇌ cardiolipin (tetrahexadecanoyl, n-C16:0) + Glycerol  (cytosol)
   Genes: IEK_RS18365 or IEK_RS21070 or WP_000591925.1 or IEK_RS01110 or IEK_RS23645 or IEK_RS17100

19. stearoyl-cardiolipin synthase (CLPNS180), EC 2.7.8.-
   2 Phosphatidylglycerol (dioctadecanoyl, n-C18:0) ⇌ cardiolipin (tetraoctadecanoyl, n-C18:0) + Glycerol  (cytosol)
   Genes: IEK_RS01110 or WP_000591925.1 or IEK_RS17100 or IEK_RS23645 or IEK_RS18365 or IEK_RS21070

20. anteisopentadecanoyl-cardiolipin synthase (CLPNSAI15), EC 2.7.8.-
   2 Phosphatidylglycerol (12-methyl-tetradecanoyl, anteiso-C15) ⇌ cardiolipin (12-methyl-tetradecanoyl, anteiso-C15) + Glycerol  (cytosol)
   Genes: IEK_RS17100 or IEK_RS23645 or IEK_RS01110 or WP_000591925.1 or IEK_RS21070 or IEK_RS18365

21. anteisoheptadecanoyl-cardiolipin synthase (CLPNSAI17), EC 2.7.8.-
   2 Phosphatidylglycerol (14-methyl-hexadecanoyl, anteiso-C17) ⇌ cardiolipin (14-methyl-hexadecanoyl, anteiso-C17) + Glycerol  (cytosol)
   Genes: IEK_RS18365 or IEK_RS21070 or IEK_RS01110 or WP_000591925.1 or IEK_RS23645 or IEK_RS17100

22. isotetradecanoyl-cardiolipin synthase (CLPNSI14), EC 2.7.8.-
   2 Phosphatidylglycerol (12-methyltridecanoyl, iso-C14) ⇌ cardiolipin (12-methyl-tridecanoyl, iso-C14) + Glycerol  (cytosol)
   Genes: IEK_RS18365 or IEK_RS21070 or IEK_RS01110 or WP_000591925.1 or IEK_RS23645 or IEK_RS17100

23. isopentadecanoyl-cardiolipin synthase (CLPNSI15), EC 2.7.8.-
   2 Phosphatidylglycerol (13-methyltetradecanoyl, iso-C15) ⇌ cardiolipin (13-methyl-tetradecanoyl, iso-C15) + Glycerol  (cytosol)
   Genes: IEK_RS21070 or IEK_RS18365 or IEK_RS17100 or IEK_RS23645 or IEK_RS01110 or WP_000591925.1

24. isohexadecanoyl-cardiolipin synthase (CLPNSI16), EC 2.7.8.-
   2 Phosphatidylglycerol (14-methylpentadecanoyl, iso-C16) ⇌ cardiolipin (14-methyl-pentadecanoyl, iso-C16) + Glycerol  (cytosol)
   Genes: IEK_RS21070 or IEK_RS18365 or IEK_RS17100 or IEK_RS23645 or IEK_RS01110 or WP_000591925.1

25. isoheptadecanoyl-cardiolipin synthase (CLPNSI17), EC 2.7.8.-
   2 Phosphatidylglycerol (15-methyl-hexadecanoyl, iso-C17) ⇌ cardiolipin (15-methyl-hexadecanoyl, iso-C17) + Glycerol  (cytosol)
   Genes: IEK_RS23645 or IEK_RS17100 or WP_000591925.1 or IEK_RS01110 or IEK_RS21070 or IEK_RS18365

26. Glycerol Kinase (GLYK), EC 2.7.1.30
   ATP + Glycerol → ADP + Glycerol 3-phosphate + proton  (cytosol)
   Genes: IEK_RS21725 or WP_000759975.1

27. glycerol-3-phosphate acyltransferase (C12:0) (G3PAT120), EC 2.3.1.15
   Dodecanoyl-ACP (n-C12:0ACP) + Glycerol 3-phosphate → 1-acyl-sn-glycerol 3-phosphate(2-) + acyl carrier protein  (cytosol)
   Genes: (WP_000610842.1 or WP_000258971.1) or (IEK_RS09850 and IEK_RS08470)

28. 1-tetradecanoyl-sn-glycerol 3-phosphate O-acyltransferase (n-C12:0) (AGPAT120), EC 2.3.1.51
   1-acyl-sn-glycerol 3-phosphate(2-) + Dodecanoyl-ACP (n-C12:0ACP) → acyl carrier protein + 1,2-didodecanoyl-sn-glycerol 3-phosphate  (cytosol)
   Genes: WP_000277795.1 or IEK_RS25595 or IEK_RS16360 or WP_000616571.1

29. CDP-diacylglycerol synthetase (n-C12:0) (DASYN120), EC 2.7.7.41
   CTP + proton + 1,2-didodecanoyl-sn-glycerol 3-phosphate → CDP-1,2-didodecanoylglycerol + Diphosphate  (cytosol)
   Genes: IEK_RS08625 or WP_000813595.1

30. Phosphatidylglycerol synthase (n-C12:0) (PGSA120), EC 2.7.8.5
   CDP-1,2-didodecanoylglycerol + Glycerol 3-phosphate → CMP + proton + Phosphatidylglycerophosphate (didodecanoyl, n-C12:0)  (cytosol)
   Genes: IEK_RS08820 or WP_001052980.1

31. phosphatidylglycerol phosphate phosphatase (n-C14:0) (PGPP120), EC 3.1.3.27
   Water + Phosphatidylglycerophosphate (didodecanoyl, n-C12:0) → Phosphatidylglycerol (didodecanoyl, n-C12:0) + hydrogenphosphate  (cytosol)
   Genes: WP_000665097.1 or (IEK_RS20585 or IEK_RS03895 or IEK_RS16035)

32. Phosphatidylserine syntase (n-C12:0) (PSSA120), EC 2.7.8.8
   CDP-1,2-didodecanoylglycerol + L-serine → CMP + proton + phosphatidylserine (didodecanoyl, n-C12:0)  (cytosol)
   Genes: IEK_RS19920 or WP_033659275.1 or WP_000285424.1 or IEK_RS22020

33. Phosphatidylserine decarboxylase (n-C12:0) (PSD120), EC 4.1.1.65
   proton + phosphatidylserine (didodecanoyl, n-C12:0) → Carbon dioxide + phosphatidylethanolamine (didodecanoyl, n-C12:0)  (cytosol)
   Genes: WP_001254986.1 or IEK_RS05920

34. Lysophospholipase L1 (2-acylglycerophosphotidate, n-C12:0) (LPLIPAL1A120), EC 3.1.1.5
   1-acyl-sn-glycerol 3-phosphate(2-) + Water → laurate + Glycerol 3-phosphate + proton  (cytosol)
   Genes: IEK_RS18105 or IEK_RS03905

35. glycerol-3-phosphate acyltransferase (C14:0) (G3PAT140), EC 2.3.1.15
   Glycerol 3-phosphate + Myristoyl-ACP (n-C14:0ACP) → 1-tetradecanoyl-sn-glycerol 3-phosphate + acyl carrier protein  (cytosol)
   Genes: (WP_000610842.1 or WP_000258971.1) or (IEK_RS09850 and IEK_RS08470)

36. 1-tetradecanoyl-sn-glycerol 3-phosphate O-acyltransferase (n-C14:0) (AGPAT140), EC 2.3.1.51
   1-tetradecanoyl-sn-glycerol 3-phosphate + Myristoyl-ACP (n-C14:0ACP) → acyl carrier protein + 1,2-ditetradecanoyl-sn-glycerol 3-phosphate  (cytosol)
   Genes: IEK_RS25595 or WP_000277795.1 or WP_000616571.1 or IEK_RS16360

37. Lysophospholipase L1 (2-acylglycerophosphotidate, n-C14:0) (LPLIPAL1A140), EC 3.1.1.5
   1-tetradecanoyl-sn-glycerol 3-phosphate + Water → Glycerol 3-phosphate + proton + tetradecanoate (n-C14:0)  (cytosol)
   Genes: IEK_RS18105 or IEK_RS03905

38. glycerol-3-phosphate acyltransferase (C14:1) (G3PAT141), EC 2.3.1.15
   Glycerol 3-phosphate + cis-tetradec-7-enoyl-[acyl-carrier protein] (n-C14:1) → 1-tetradec-7-enoyl-sn-glycerol 3-phosphate + acyl carrier protein  (cytosol)
   Genes: (WP_000610842.1 or WP_000258971.1) or (IEK_RS08470 and IEK_RS09850)

39. 1-tetradec-7-enoyl-sn-glycerol 3-phosphate O-acyltransferase (n-C14:1) (AGPAT141), EC 2.3.1.51
   1-tetradec-7-enoyl-sn-glycerol 3-phosphate + cis-tetradec-7-enoyl-[acyl-carrier protein] (n-C14:1) → acyl carrier protein + 1,2-ditetradec-7-enoyl-sn-glycerol 3-phosphate  (cytosol)
   Genes: WP_000616571.1 or IEK_RS16360 or IEK_RS25595 or WP_000277795.1

40. CDP-diacylglycerol synthetase (n-C14:1) (DASYN141), EC 2.7.7.41
   CTP + proton + 1,2-ditetradec-7-enoyl-sn-glycerol 3-phosphate → CDP-1,2-ditetradec-7-enoylglycerol + Diphosphate  (cytosol)
   Genes: IEK_RS08625 or WP_000813595.1

41. Phosphatidylglycerol synthase (n-C14:1) (PGSA141), EC 2.7.8.5
   CDP-1,2-ditetradec-7-enoylglycerol + Glycerol 3-phosphate → CMP + proton + Phosphatidylglycerophosphate (ditetradec-7-enoyl, n-C14:1)  (cytosol)
   Genes: IEK_RS08820 or WP_001052980.1

42. phosphatidylglycerol phosphate phosphatase (n-C14:1) (PGPP141), EC 3.1.3.27
   Water + Phosphatidylglycerophosphate (ditetradec-7-enoyl, n-C14:1) → Phosphatidylglycerol (ditetradec-7-enoyl, n-C14:1) + hydrogenphosphate  (cytosol)
   Genes: WP_000665097.1 or (IEK_RS03895 or IEK_RS16035 or IEK_RS20585)

43. Phosphatidylserine syntase (n-C14:1) (PSSA141), EC 2.7.8.8
   CDP-1,2-ditetradec-7-enoylglycerol + L-serine → CMP + proton + phosphatidylserine (ditetradec-7-enoyl, n-C14:1)  (cytosol)
   Genes: WP_033659275.1 or WP_000285424.1 or IEK_RS22020 or IEK_RS19920

44. Phosphatidylserine decarboxylase (n-C14:1) (PSD141), EC 4.1.1.65
   proton + phosphatidylserine (ditetradec-7-enoyl, n-C14:1) → Carbon dioxide + phosphatidylethanolamine (ditetradec-7-enoyl, n-C14:1)  (cytosol)
   Genes: IEK_RS05920 or WP_001254986.1

45. Lysophospholipase L1 (2-acylglycerophosphotidate, n-C14:1) (LPLIPAL1A141), EC 3.1.1.5
   1-tetradec-7-enoyl-sn-glycerol 3-phosphate + Water → Glycerol 3-phosphate + proton + tetradecenoate (n-C14:1)  (cytosol)
   Genes: IEK_RS03905 or IEK_RS18105

46. glycerol-3-phosphate acyltransferase (C16:0) (G3PAT160), EC 2.3.1.15
   Glycerol 3-phosphate + Palmitoyl-ACP (n-C16:0ACP) → 1-hexadecanoyl-sn-glycerol 3-phosphate + acyl carrier protein  (cytosol)
   Genes: (WP_000258971.1 or WP_000610842.1) or (IEK_RS09850 and IEK_RS08470)

47. palmitoyl-1-acylglycerol-3-phosphate O-acyltransferase (ACOAAGPAT160), EC 2.3.1.51
   1-hexadecanoyl-sn-glycerol 3-phosphate + Palmitoyl-CoA (n-C16:0CoA) → Coenzyme A + 1,2-dihexadecanoyl-sn-glycerol 3-phosphate  (cytosol)
   Genes: IEK_RS16360 or WP_000616571.1 or WP_000277795.1 or IEK_RS25595

48. CDP-diacylglycerol synthetase (n-C16:0) (DASYN160), EC 2.7.7.41
   CTP + proton + 1,2-dihexadecanoyl-sn-glycerol 3-phosphate → CDP-1,2-dihexadecanoylglycerol + Diphosphate  (cytosol)
   Genes: IEK_RS08625 or WP_000813595.1

49. Phosphatidylglycerol synthase (n-C16:0) (PGSA160), EC 2.7.8.5
   CDP-1,2-dihexadecanoylglycerol + Glycerol 3-phosphate → CMP + proton + Phosphatidylglycerophosphate (dihexadecanoyl, n-C16:0)  (cytosol)
   Genes: IEK_RS08820 or WP_001052980.1

50. phosphatidylglycerol phosphate phosphatase (n-C16:0) (PGPP160), EC 3.1.3.27
   Water + Phosphatidylglycerophosphate (dihexadecanoyl, n-C16:0) → Phosphatidylglycerol (dihexadecanoyl, n-C16:0) + hydrogenphosphate  (cytosol)
   Genes: WP_000665097.1 or (IEK_RS20585 or IEK_RS03895 or IEK_RS16035)

51. Phosphatidylserine syntase (n-C16:0) (PSSA160), EC 2.7.8.8
   CDP-1,2-dihexadecanoylglycerol + L-serine → CMP + proton + phosphatidylserine (dihexadecanoyl, n-C16:0)  (cytosol)
   Genes: IEK_RS19920 or WP_033659275.1 or IEK_RS22020 or WP_000285424.1

52. Phosphatidylserine decarboxylase (n-C16:0) (PSD160), EC 4.1.1.65
   proton + phosphatidylserine (dihexadecanoyl, n-C16:0) → Carbon dioxide + phosphatidylethanolamine (dihexadecanoyl, n-C16:0)  (cytosol)
   Genes: WP_001254986.1 or IEK_RS05920

53. 1-hexadecanoyl-sn-glycerol 3-phosphate O-acyltransferase (n-C16:0) (AGPAT160), EC 2.3.1.51
   1-hexadecanoyl-sn-glycerol 3-phosphate + Palmitoyl-ACP (n-C16:0ACP) → acyl carrier protein + 1,2-dihexadecanoyl-sn-glycerol 3-phosphate  (cytosol)
   Genes: IEK_RS16360 or WP_000616571.1 or WP_000277795.1 or IEK_RS25595

54. Lysophospholipase L1 (2-acylglycerophosphotidate, n-C16:0) (LPLIPAL1A160), EC 3.1.1.5
   1-hexadecanoyl-sn-glycerol 3-phosphate + Water → Glycerol 3-phosphate + proton + Hexadecanoate (n-C16:0)  (cytosol)
   Genes: IEK_RS03905 or IEK_RS18105

55. glycerol-3-phosphate acyltransferase (C16:1) (G3PAT161), EC 2.3.1.15
   Glycerol 3-phosphate + cis-hexadec-9-enoyl-[acyl-carrier protein] (n-C16:1) → 1-hexadec-9-enoyl-sn-glycerol 3-phosphate + acyl carrier protein  (cytosol)
   Genes: (WP_000610842.1 or WP_000258971.1) or (IEK_RS09850 and IEK_RS08470)

56. 1-hexadec-7-enoyl-sn-glycerol 3-phosphate O-acyltransferase (n-C16:1) (AGPAT161), EC 2.3.1.51
   1-hexadec-9-enoyl-sn-glycerol 3-phosphate + cis-hexadec-9-enoyl-[acyl-carrier protein] (n-C16:1) → acyl carrier protein + 1,2-dihexadec-9-enoyl-sn-glycerol 3-phosphate  (cytosol)
   Genes: IEK_RS25595 or WP_000277795.1 or WP_000616571.1 or IEK_RS16360

57. CDP-diacylglycerol synthetase (n-C16:1) (DASYN161), EC 2.7.7.41
   CTP + proton + 1,2-dihexadec-9-enoyl-sn-glycerol 3-phosphate → CDP-1,2-dihexadec-9-enoylglycerol + Diphosphate  (cytosol)
   Genes: WP_000813595.1 or IEK_RS08625

58. Phosphatidylglycerol synthase (n-C16:1) (PGSA161), EC 2.7.8.5
   CDP-1,2-dihexadec-9-enoylglycerol + Glycerol 3-phosphate → CMP + proton + Phosphatidylglycerophosphate (dihexadec-9-enoyl, n-C16:1)  (cytosol)
   Genes: IEK_RS08820 or WP_001052980.1

59. phosphatidylglycerol phosphate phosphatase (n-C16:1) (PGPP161), EC 3.1.3.27
   Water + Phosphatidylglycerophosphate (dihexadec-9-enoyl, n-C16:1) → Phosphatidylglycerol (dihexadec-9-enoyl, n-C16:1) + hydrogenphosphate  (cytosol)
   Genes: WP_000665097.1 or (IEK_RS20585 or IEK_RS03895 or IEK_RS16035)

60. Phosphatidylserine syntase (n-C16:1) (PSSA161), EC 2.7.8.8
   CDP-1,2-dihexadec-9-enoylglycerol + L-serine → CMP + proton + phosphatidylserine (dihexadec-9-enoyl, n-C16:1)  (cytosol)
   Genes: IEK_RS19920 or IEK_RS22020 or WP_000285424.1 or WP_033659275.1

61. Phosphatidylserine decarboxylase (n-C16:1) (PSD161), EC 4.1.1.65
   proton + phosphatidylserine (dihexadec-9-enoyl, n-C16:1) → Carbon dioxide + phosphatidylethanolamine (dihexadec-9enoyl, n-C16:1)  (cytosol)
   Genes: WP_001254986.1 or IEK_RS05920

62. Lysophospholipase L1 (2-acylglycerophosphotidate, n-C16:1) (LPLIPAL1A161), EC 3.1.1.5
   1-hexadec-9-enoyl-sn-glycerol 3-phosphate + Water → Glycerol 3-phosphate + proton + Hexadecenoate (n-C16:1)  (cytosol)
   Genes: IEK_RS03905 or IEK_RS18105

63. glycerol-3-phosphate acyltransferase (C18:0) (G3PAT180), EC 2.3.1.15
   Glycerol 3-phosphate + Octadecanoyl-ACP (n-C18:0ACP) → 1-octadecanoyl-sn-glycerol 3-phosphate + acyl carrier protein  (cytosol)
   Genes: (WP_000258971.1 or WP_000610842.1) or (IEK_RS09850 and IEK_RS08470)

64. stearoyl-1-acylglycerol-3-phosphate O-acyltransferase (ACOAAGPAT180), EC 2.3.1.51
   1-octadecanoyl-sn-glycerol 3-phosphate + Stearoyl-CoA (n-C18:0CoA) → Coenzyme A + 1,2-dioctadecanoyl-sn-glycerol 3-phosphate  (cytosol)
   Genes: WP_000277795.1 or IEK_RS25595 or IEK_RS16360 or WP_000616571.1

65. CDP-diacylglycerol synthetase (n-C18:0) (DASYN180), EC 2.7.7.41
   CTP + proton + 1,2-dioctadecanoyl-sn-glycerol 3-phosphate → CDP-1,2-dioctadecanoylglycerol + Diphosphate  (cytosol)
   Genes: WP_000813595.1 or IEK_RS08625

66. Phosphatidylglycerol synthase (n-C18:0) (PGSA180), EC 2.7.8.5
   CDP-1,2-dioctadecanoylglycerol + Glycerol 3-phosphate → CMP + proton + Phosphatidylglycerophosphate (dioctadecanoyl, n-C18:0)  (cytosol)
   Genes: IEK_RS08820 or WP_001052980.1

67. phosphatidylglycerol phosphate phosphatase (n-C18:0) (PGPP180), EC 3.1.3.27
   Water + Phosphatidylglycerophosphate (dioctadecanoyl, n-C18:0) → Phosphatidylglycerol (dioctadecanoyl, n-C18:0) + hydrogenphosphate  (cytosol)
   Genes: WP_000665097.1 or (IEK_RS03895 or IEK_RS16035 or IEK_RS20585)

68. Phosphatidylserine syntase (n-C18:0) (PSSA180), EC 2.7.8.8
   CDP-1,2-dioctadecanoylglycerol + L-serine → CMP + proton + phosphatidylserine (dioctadecanoyl, n-C18:0)  (cytosol)
   Genes: IEK_RS19920 or WP_033659275.1 or IEK_RS22020 or WP_000285424.1

69. Phosphatidylserine decarboxylase (n-C18:0) (PSD180), EC 4.1.1.65
   proton + phosphatidylserine (dioctadecanoyl, n-C18:0) → Carbon dioxide + phosphatidylethanolamine (dioctadecanoyl, n-C18:0)  (cytosol)
   Genes: IEK_RS05920 or WP_001254986.1

70. Phosphatidate phosphatase (n-C18:0) (PAPA180), EC 3.1.3.4
   Water + 1,2-dioctadecanoyl-sn-glycerol 3-phosphate → 1,2-Diacyl-sn-glycerol (dioctadecanoyl, n-C18:0) + hydrogenphosphate  (cytosol)

71. diacylglycerol kinase (n-C18:0) (DAGK180), EC 2.7.1.107
   1,2-Diacyl-sn-glycerol (dioctadecanoyl, n-C18:0) + ATP → ADP + proton + 1,2-dioctadecanoyl-sn-glycerol 3-phosphate  (cytosol)
   Genes: WP_000085758.1 or WP_000715513.1 or IEK_RS06100 or WP_000977668.1

72. 1-octadecanoyl-sn-glycerol 3-phosphate O-acyltransferase (n-C18:0) (AGPAT180), EC 2.3.1.51
   1-octadecanoyl-sn-glycerol 3-phosphate + Octadecanoyl-ACP (n-C18:0ACP) → acyl carrier protein + 1,2-dioctadecanoyl-sn-glycerol 3-phosphate  (cytosol)
   Genes: WP_000616571.1 or IEK_RS16360 or IEK_RS25595 or WP_000277795.1

73. Lysophospholipase L1 (2-acylglycerophosphotidate, n-C18:0) (LPLIPAL1A180), EC 3.1.1.5
   1-octadecanoyl-sn-glycerol 3-phosphate + Water → Glycerol 3-phosphate + proton + octadecanoate (n-C18:0)  (cytosol)
   Genes: IEK_RS18105 or IEK_RS03905

74. glycerol-3-phosphate acyltransferase (C18:1) (G3PAT181), EC 2.3.1.15
   Glycerol 3-phosphate + cis-octadec-11-enoyl-[acyl-carrier protein] (n-C18:1) → 1-octadec-11-enoyl-sn-glycerol 3-phosphate + acyl carrier protein  (cytosol)
   Genes: (WP_000258971.1 or WP_000610842.1) or (IEK_RS09850 and IEK_RS08470)

75. 1-octadec-7-enoyl-sn-glycerol 3-phosphate O-acyltransferase (n-C18:1) (AGPAT181), EC 2.3.1.51
   1-octadec-11-enoyl-sn-glycerol 3-phosphate + cis-octadec-11-enoyl-[acyl-carrier protein] (n-C18:1) → acyl carrier protein + 1,2-dioctadec-11-enoyl-sn-glycerol 3-phosphate  (cytosol)
   Genes: WP_000616571.1 or IEK_RS16360 or IEK_RS25595 or WP_000277795.1

76. CDP-diacylglycerol synthetase (n-C18:1) (DASYN181), EC 2.7.7.41
   CTP + proton + 1,2-dioctadec-11-enoyl-sn-glycerol 3-phosphate → CDP-1,2-dioctadec-11-enoylglycerol + Diphosphate  (cytosol)
   Genes: IEK_RS08625 or WP_000813595.1

77. Phosphatidylglycerol synthase (n-C18:1) (PGSA181), EC 2.7.8.5
   CDP-1,2-dioctadec-11-enoylglycerol + Glycerol 3-phosphate → CMP + proton + Phosphatidylglycerophosphate (dioctadec-11-enoyl, n-C18:1)  (cytosol)
   Genes: WP_001052980.1 or IEK_RS08820

78. phosphatidylglycerol phosphate phosphatase (n-C18:1) (PGPP181), EC 3.1.3.27
   Water + Phosphatidylglycerophosphate (dioctadec-11-enoyl, n-C18:1) → Phosphatidylglycerol (dioctadec-11-enoyl, n-C18:1) + hydrogenphosphate  (cytosol)
   Genes: WP_000665097.1 or (IEK_RS20585 or IEK_RS16035 or IEK_RS03895)

79. Phosphatidylserine syntase (n-C18:1) (PSSA181), EC 2.7.8.8
   CDP-1,2-dioctadec-11-enoylglycerol + L-serine → CMP + proton + phosphatidylserine (dioctadec-11-enoyl, n-C18:1)  (cytosol)
   Genes: IEK_RS19920 or WP_000285424.1 or IEK_RS22020 or WP_033659275.1

80. Phosphatidylserine decarboxylase (n-C18:1) (PSD181), EC 4.1.1.65
   proton + phosphatidylserine (dioctadec-11-enoyl, n-C18:1) → Carbon dioxide + phosphatidylethanolamine (dioctadec-11-enoyl, n-C18:1)  (cytosol)
   Genes: IEK_RS05920 or WP_001254986.1

81. Lysophospholipase L1 (2-acylglycerophosphotidate, n-C18:1) (LPLIPAL1A181), EC 3.1.1.5
   1-octadec-11-enoyl-sn-glycerol 3-phosphate + Water → Glycerol 3-phosphate + proton + octadecenoate (n-C18:1)  (cytosol)
   Genes: IEK_RS18105 or IEK_RS03905

82. anteisopentadecanoyl-glycerol-3-phosphate O-acyltransferase (G3PATAI15), EC 2.3.1.15
   fa4coa,Anteiso-C15:0 CoA Anteisopentadecanoyl-CoA + Glycerol 3-phosphate + proton → 1-anteisopentadecanoyl-sn-glycerol 3-phosphate (12-methyl-tetradecanoyl, anteiso-C15) + Coenzyme A  (cytosol)
   Genes: (WP_000610842.1 or WP_000258971.1) or (IEK_RS09850 and IEK_RS08470)

83. anteisopentadecanoyl-1-acylglycerol-3-phosphate O-acyltransferase (ACOAAGPATAI15), EC 2.3.1.51
   1-anteisopentadecanoyl-sn-glycerol 3-phosphate (12-methyl-tetradecanoyl, anteiso-C15) + fa4coa,Anteiso-C15:0 CoA Anteisopentadecanoyl-CoA → Coenzyme A + proton + 1,2-dianteisopentadecanoyl-sn-glycerol 3-phosphate (12-methyl-tetradecanoyl, anteiso-C15)  (cytosol)
   Genes: WP_000277795.1 or IEK_RS25595 or IEK_RS16360 or WP_000616571.1

84. anteisopentadecanoyl-phosphatidate cytidylyltransferase (DASYNAI15), EC 2.7.7.41
   CTP + proton + 1,2-dianteisopentadecanoyl-sn-glycerol 3-phosphate (12-methyl-tetradecanoyl, anteiso-C15) → CDP-1,2-dianteisopentadecanoylglycerol (12-methyl-tetradecanoyl, anteiso-C15) + Diphosphate  (cytosol)
   Genes: WP_000813595.1 or IEK_RS08625

85. anteisopentadecanoyl-CDPdiacylglycerolsn-glycerol-3-phosphate 3-phosphatidyltransferase (PGSAAI15), EC 2.7.8.5
   CDP-1,2-dianteisopentadecanoylglycerol (12-methyl-tetradecanoyl, anteiso-C15) + Glycerol 3-phosphate → CMP + proton + Phosphatidylglycerophosphate (12-methyl-tetradecanoyl, anteiso-C15)  (cytosol)
   Genes: IEK_RS08820 or WP_001052980.1

86. anteisopentadecanoyl-Phosphatidylglycerophosphate phosphohydrolase (PGPPAI15), EC 3.1.3.27
   Water + Phosphatidylglycerophosphate (12-methyl-tetradecanoyl, anteiso-C15) → Phosphatidylglycerol (12-methyl-tetradecanoyl, anteiso-C15) + hydrogenphosphate  (cytosol)
   Genes: WP_000665097.1 or (IEK_RS03895 or IEK_RS16035 or IEK_RS20585)

87. anteisopentadecanoyl-CDPdiacylglycerol-serine O-phosphatidyltransferase (PSSAAI15), EC 2.7.8.8
   CDP-1,2-dianteisopentadecanoylglycerol (12-methyl-tetradecanoyl, anteiso-C15) + L-serine → CMP + proton + Phosphatidylserine (12-methyl-tetradecanoyl, anteiso-C15)  (cytosol)
   Genes: IEK_RS19920 or WP_033659275.1 or WP_000285424.1 or IEK_RS22020

88. anteisopentadecanoyl-phosphatidylserine decarboxylase (PSDAI15), EC 4.1.1.65
   proton + Phosphatidylserine (12-methyl-tetradecanoyl, anteiso-C15) → Carbon dioxide + Phosphatidylethanolamine (12-methyl-tetradecanoyl, anteiso-C15)  (cytosol)
   Genes: IEK_RS05920 or WP_001254986.1

89. anteisoheptadecanoyl-glycerol-3-phosphate O-acyltransferase (G3PATAI17), EC 2.3.1.15
   fa12coa,Anteiso-C17:0 CoA Anteisoheptadecanoyl-CoA + Glycerol 3-phosphate → 1-anteisoheptadecanoyl-sn-glycerol 3-phosphate (14-methyl-hexadecanoyl, anteiso-C17) + Coenzyme A  (cytosol)
   Genes: (WP_000610842.1 or WP_000258971.1) or (IEK_RS08470 and IEK_RS09850)

90. anteisoheptadecanoyl-1-acylglycerol-3-phosphate O-acyltransferase (ACOAAGPATAI17), EC 2.3.1.51
   1-anteisoheptadecanoyl-sn-glycerol 3-phosphate (14-methyl-hexadecanoyl, anteiso-C17) + fa12coa,Anteiso-C17:0 CoA Anteisoheptadecanoyl-CoA → Coenzyme A + 1,2-dianteisoheptadecanoyl-sn-glycerol 3-phosphate (14-methyl-hexadecanoyl, anteiso-C17)  (cytosol)
   Genes: WP_000277795.1 or IEK_RS25595 or IEK_RS16360 or WP_000616571.1

91. anteisoheptadecanoyl-phosphatidate cytidylyltransferase (DASYNAI17), EC 2.7.7.41
   CTP + proton + 1,2-dianteisoheptadecanoyl-sn-glycerol 3-phosphate (14-methyl-hexadecanoyl, anteiso-C17) → CDP-1,2-dianteisoheptadecanoylglycerol (14-methyl-hexadecanoyl, anteiso-C17) + Diphosphate  (cytosol)
   Genes: IEK_RS08625 or WP_000813595.1

92. anteisoheptadecanoyl-CDPdiacylglycerolsn-glycerol-3-phosphate 3-phosphatidyltransferase (PGSAAI17), EC 2.7.8.5
   CDP-1,2-dianteisoheptadecanoylglycerol (14-methyl-hexadecanoyl, anteiso-C17) + Glycerol 3-phosphate → CMP + proton + Phosphatidylglycerophosphate (14-methyl-hexadecanoyl, anteiso-C17)  (cytosol)
   Genes: WP_001052980.1 or IEK_RS08820

93. anteisoheptadecanoyl-Phosphatidylglycerophosphate phosphohydrolase (PGPPAI17), EC 3.1.3.27
   Water + Phosphatidylglycerophosphate (14-methyl-hexadecanoyl, anteiso-C17) → Phosphatidylglycerol (14-methyl-hexadecanoyl, anteiso-C17) + hydrogenphosphate  (cytosol)
   Genes: WP_000665097.1 or (IEK_RS20585 or IEK_RS16035 or IEK_RS03895)

94. anteisoheptadecanoyl-CDPdiacylglycerol-serine O-phosphatidyltransferase (PSSAAI17), EC 2.7.8.8
   CDP-1,2-dianteisoheptadecanoylglycerol (14-methyl-hexadecanoyl, anteiso-C17) + L-serine → CMP + proton + Phosphatidylserine (14-methyl-hexadecanoyl, anteiso-C17)  (cytosol)
   Genes: IEK_RS22020 or WP_000285424.1 or WP_033659275.1 or IEK_RS19920

95. anteisoheptadecanoyl-phosphatidylserine decarboxylase (PSDAI17), EC 4.1.1.65
   proton + Phosphatidylserine (14-methyl-hexadecanoyl, anteiso-C17) → Carbon dioxide + Phosphatidylethanolamine (14-methyl-hexadecanoyl, anteiso-C17)  (cytosol)
   Genes: IEK_RS05920 or WP_001254986.1

96. anteisoheptadecanoyl-phosphatidic acid phosphatase (PAAI17P), EC 3.1.3.4
   Water + 1,2-dianteisoheptadecanoyl-sn-glycerol 3-phosphate (14-methyl-hexadecanoyl, anteiso-C17) → 1,2-Dianteisoheptadecanoyl-sn-glycerol + hydrogenphosphate  (cytosol)

97. anteisoheptadecanoyl-UDP-glucosyltransferase (monoglucosyl) (AIHDUDPMG)
   1,2-Dianteisoheptadecanoyl-sn-glycerol + UDPglucose ⇌ proton + Monoglucosyl-1,2 dianteisoheptadecanoylglycerol + UDP  (cytosol)
   Genes: IEK_RS24285

98. anteisoheptadecanoyl-UDP-glucosyltransferase (diglucosyl) (AIHDUPDG)
   Monoglucosyl-1,2 dianteisoheptadecanoylglycerol + UDPglucose ⇌ Diglucosyl-1,2 dianteisoheptadecanoylglycerol + proton + UDP  (cytosol)
   Genes: IEK_RS24285

99. anteisoheptadecanoyl-Diacylglycerol kinase (IAHDGK), EC 2.7.1.107
   1,2-Dianteisoheptadecanoyl-sn-glycerol + ATP → ADP + proton + 1,2-dianteisoheptadecanoyl-sn-glycerol 3-phosphate (14-methyl-hexadecanoyl, anteiso-C17)  (cytosol)
   Genes: WP_000085758.1 or WP_000715513.1 or WP_000977668.1 or IEK_RS06100

100. isotetradecanoyl-glycerol-3-phosphate O-acyltransferase (G3PATI14), EC 2.3.1.15
   Glycerol 3-phosphate + proton + fa1coa,Iso-C14:0 CoA Isotetradecanoyl-CoA → 1-isotetradecanoyl-sn-glycerol 3-phosphate (12-methyl-tridecanoyl, iso-C14) + Coenzyme A  (cytosol)
   Genes: (WP_000258971.1 or WP_000610842.1) or (IEK_RS08470 and IEK_RS09850)

101. isotetradecanoyl-1-acylglycerol-3-phosphate O-acyltransferase (ACOAAGPATI14), EC 2.3.1.51
   1-isotetradecanoyl-sn-glycerol 3-phosphate (12-methyl-tridecanoyl, iso-C14) + fa1coa,Iso-C14:0 CoA Isotetradecanoyl-CoA → Coenzyme A + proton + 1,2-diisotetradecanoyl-sn-glycerol 3-phosphate (12-methyl-tridecanoyl, iso-C14)  (cytosol)
   Genes: WP_000277795.1 or IEK_RS25595 or IEK_RS16360 or WP_000616571.1